One subsystem of P3_B3 (Mvgnu/glyclact), a genome-scale metabolic model of an organism or community that the file does not name: 382 reactions and 317 genes (part 3 of 3).
The model file names no subsystems; reactions are grouped by the subsystem or pathway that their identifiers have in BiGG, VMH, KEGG or MetaCyc, so a group may be only a fragment of its pathway.

254. Phosphatidylglycerophosphate transport via ABC system (n-C18:0, periplasm)
   ATP [cytosol] + H2O [cytosol] + Phosphatidylglycerophosphate (dioctadecanoyl, n-C18:0) [cytosol] => ADP [cytosol] + H+ [cytosol] + Phosphatidylglycerophosphate (dioctadecanoyl, n-C18:0) [periplasm] + Phosphate [cytosol]
   Genes: KONNABIK_01584 or KONNABIK_03108

255. Phosphatidylglycerophosphate transport via ABC system (n-C18:1, periplasm)
   ATP [cytosol] + H2O [cytosol] + Phosphatidylglycerophosphate (dioctadec-11-enoyl, n-C18:1) [cytosol] => ADP [cytosol] + H+ [cytosol] + Phosphatidylglycerophosphate (dioctadec-11-enoyl, n-C18:1) [periplasm] + Phosphate [cytosol]
   Genes: KONNABIK_01584 or KONNABIK_03108

256. Protoheme transport via ABC system  periplasm to cytosol
   ATP [cytosol] + H2O [cytosol] + Protoheme [periplasm] => ADP [cytosol] + H+ [cytosol] + Protoheme [cytosol] + Phosphate [cytosol]
   Genes: KONNABIK_02104 and KONNABIK_02105 and KONNABIK_02106

257. Pantothenate sodium symporter (periplasm)
   Sodium [periplasm] + (R)-Pantothenate [periplasm] => Sodium [cytosol] + (R)-Pantothenate [cytosol]
   Genes: KONNABIK_02029

258. Na+/Propionate symporter (periplasm)
   Sodium [periplasm] + Propionate (n-C3:0) [periplasm] => Sodium [cytosol] + Propionate (n-C3:0) [cytosol]
   Genes: KONNABIK_02313

259. Propanol transport in via proton symport (periplasm)
   H+ [periplasm] + 1-Propanol [periplasm] => H+ [cytosol] + 1-Propanol [cytosol]

260. 3-phenylpropionate transport via proton symport, reversible (periplasm)
   H+ [periplasm] + Phenylpropanoate [periplasm] => H+ [cytosol] + Phenylpropanoate [cytosol]
   Genes: KONNABIK_03243

261. L-Prolinylglycine (Pro-Gly) transport via ABC system (periplasm)
   ATP [cytosol] + H2O [cytosol] + L-Prolinylglycine [periplasm] => ADP [cytosol] + H+ [cytosol] + Phosphate [cytosol] + L-Prolinylglycine [cytosol]
   Genes: (KONNABIK_00211 and KONNABIK_04251 and KONNABIK_04253 and KONNABIK_04254) or (KONNABIK_04315 and KONNABIK_04317 and KONNABIK_04318 and KONNABIK_04319) or (KONNABIK_04315 and KONNABIK_04316 and KONNABIK_04317 and KONNABIK_04318 and KONNABIK_04319)

262. L-proline transport via ABC system (periplasm)
   ATP [cytosol] + H2O [cytosol] + L-Proline [periplasm] => ADP [cytosol] + H+ [cytosol] + Phosphate [cytosol] + L-Proline [cytosol]
   Genes: (KONNABIK_03861 and KONNABIK_03862) or (KONNABIK_03861 and KONNABIK_03862 and KONNABIK_03863) or (KONNABIK_03899 and KONNABIK_03900 and KONNABIK_03902) or (KONNABIK_03900 and KONNABIK_03901 and KONNABIK_03902) or (KONNABIK_02039 and KONNABIK_02040 and KONNABIK_02041 and KONNABIK_02042)

263. L-proline reversible transport via proton symport (periplasm)
   H+ [periplasm] + L-Proline [periplasm] => H+ [cytosol] + L-Proline [cytosol]
   Genes: KONNABIK_01099 or KONNABIK_01642 or KONNABIK_03350

264. Na+/Proline-L symporter (periplasm)
   Sodium [periplasm] + L-Proline [periplasm] => Sodium [cytosol] + L-Proline [cytosol]
   Genes: KONNABIK_02313

265. Pseudouridine transport via permease
   Pseudouridine [periplasm] => Pseudouridine [cytosol]

266. Putrescine transport via ABC system (periplasm), EC 3.6.3.31
   ATP [cytosol] + H2O [cytosol] + Putrescine [periplasm] => ADP [cytosol] + H+ [cytosol] + Phosphate [cytosol] + Putrescine [cytosol]
   Genes: KONNABIK_00743 or (KONNABIK_00702 and KONNABIK_00703) or (KONNABIK_03048 and KONNABIK_03049) or (KONNABIK_00702 and KONNABIK_00703 and KONNABIK_00705) or (KONNABIK_00702 and KONNABIK_00703 and KONNABIK_00704 and KONNABIK_00705) or (KONNABIK_02209 and KONNABIK_02210 and KONNABIK_02211 and KONNABIK_02212) or (KONNABIK_03048 and KONNABIK_03049 and KONNABIK_03050 and KONNABIK_03051)

267. Putrescine/ornithine antiporter (periplasm)
   Ornithine [cytosol] + Putrescine [periplasm] <=> Ornithine [periplasm] + Putrescine [cytosol]
   Genes: KONNABIK_03627

268. Arginine/ornithine antiporter (periplasm)
   L-Arginine [periplasm] + Ornithine [cytosol] <=> L-Arginine [cytosol] + Ornithine [periplasm]
   Genes: KONNABIK_03946

269. L-arginine transport out via proton antiport (cytoplasm to periplasm)
   L-Arginine [cytosol] + H+ [periplasm] => L-Arginine [periplasm] + H+ [cytosol]
   Genes: KONNABIK_02527

270. L-arginine transport via ABC system (periplasm), EC 3.6.3.21
   L-Arginine [periplasm] + ATP [cytosol] + H2O [cytosol] => ADP [cytosol] + L-Arginine [cytosol] + H+ [cytosol] + Phosphate [cytosol]
   Genes: KONNABIK_00736 or KONNABIK_02065 or KONNABIK_03059 or (KONNABIK_00045 and KONNABIK_00047 and KONNABIK_00048 and KONNABIK_00049) or (KONNABIK_02039 and KONNABIK_02040 and KONNABIK_02041 and KONNABIK_02042) or (KONNABIK_03056 and KONNABIK_03057 and KONNABIK_03058 and KONNABIK_03059 and KONNABIK_03060)

271. Ornithine transport via ABC system (periplasm), EC 3.6.3.21
   ATP [cytosol] + H2O [cytosol] + Ornithine [periplasm] => ADP [cytosol] + H+ [cytosol] + Ornithine [cytosol] + Phosphate [cytosol]
   Genes: KONNABIK_00736 or (KONNABIK_00045 and KONNABIK_00047 and KONNABIK_00048 and KONNABIK_00049)

272. Putrescine transport in via proton symport
   H+ [periplasm] + Putrescine [periplasm] => H+ [cytosol] + Putrescine [cytosol]
   Genes: KONNABIK_00285 or KONNABIK_03627

273. Pyridoxamine import
   Pyridoxamine [periplasm] => Pyridoxamine [cytosol]

274. Pyridoxine import
   Pyridoxine [periplasm] => Pyridoxine [cytosol]

275. Pyridoxal import
   Pyridoxal [periplasm] => Pyridoxal [cytosol]

276. Pyruvate reversible transport via proton symport (periplasm)
   H+ [periplasm] + Pyruvate [periplasm] => H+ [cytosol] + Pyruvate [cytosol]

277. P methyltoluene passive diffusion
   P-methyltoluene [periplasm] => P-methyltoluene [cytosol]

278. Quinate transport (periplasm)
   Quinate [periplasm] <=> Quinate [cytosol]

279. Quinateproton symport transport
   H+ [periplasm] + Quinate [periplasm] => H+ [cytosol] + Quinate [cytosol]
   Genes: KONNABIK_03887

280. R 3 Hydroxy acid transport diffusion C101   periplasm
   3 Hydroxy 4Z decenic acid [periplasm] <=> 3 Hydroxy 4Z decenic acid [cytosol]

281. D-ribose transport via ABC system (periplasm), EC 3.6.3.17
   ATP [cytosol] + H2O [cytosol] + D-Ribose [periplasm] => ADP [cytosol] + H+ [cytosol] + Phosphate [cytosol] + D-Ribose [cytosol]
   Genes: KONNABIK_01436 or KONNABIK_02361 or KONNABIK_03569 or (KONNABIK_01260 and KONNABIK_01261) or (KONNABIK_01435 and KONNABIK_03372) or (KONNABIK_01259 and KONNABIK_01260 and KONNABIK_01262) or (KONNABIK_01259 and KONNABIK_01260 and KONNABIK_01261 and KONNABIK_01262) or (KONNABIK_02602 and KONNABIK_02603 and KONNABIK_02604 and KONNABIK_02605)

282. L-rhamnose transport via proton symport (periplasm)
   H+ [periplasm] + L-Rhamnose [periplasm] => H+ [cytosol] + L-Rhamnose [cytosol]
   Genes: KONNABIK_04091

283. Salmochelin S4 transport via ABC system periplasm
   ATP [cytosol] + H2O [cytosol] + Salmochelin-S4 [cytosol] => ADP [cytosol] + H+ [cytosol] + Phosphate [cytosol] + Salmochelin-S4 [periplasm]
   Genes: KONNABIK_01757

284. Salmochelin SX facilitated transport periplasm
   Salmochelin-SX [periplasm] <=> Salmochelin-SX [cytosol]

285. Shikimate transport in via proton symport (periplasm)
   H+ [periplasm] + Shikimate [periplasm] => H+ [cytosol] + Shikimate [cytosol]
   Genes: KONNABIK_00296 or KONNABIK_00526 or KONNABIK_03887

286. Sulfite transport via ABC system (periplasm)
   ATP [cytosol] + H2O [cytosol] + Sulfite [periplasm] => ADP [cytosol] + H+ [cytosol] + Phosphate [cytosol] + Sulfite [cytosol]
   Genes: KONNABIK_01693

287. Sulfate transport via sodium symport
   Sodium [periplasm] + Sulfate [periplasm] => Sodium [cytosol] + Sulfate [cytosol]
   Genes: KONNABIK_00068

288. Sulfoacetate transport via ABC system (periplasm)
   ATP [cytosol] + H2O [cytosol] + Sulfoacetate [periplasm] => ADP [cytosol] + H+ [cytosol] + Phosphate [cytosol] + Sulfoacetate [cytosol]
   Genes: KONNABIK_00788 or KONNABIK_03130 or KONNABIK_04297 or (KONNABIK_03127 and KONNABIK_03130) or (KONNABIK_03128 and KONNABIK_03130) or (KONNABIK_03127 and KONNABIK_03128 and KONNABIK_03130)

289. D-tartrate transport via proton symport (3 H) (periplasm)
   3 H+ [periplasm] + D-tartrate [periplasm] => 3 H+ [cytosol] + D-tartrate [cytosol]
   Genes: KONNABIK_00381

290. Taurine transport via ABC system (periplasm), EC 3.6.3.36
   ATP [cytosol] + H2O [cytosol] + Taurine [periplasm] => ADP [cytosol] + H+ [cytosol] + Phosphate [cytosol] + Taurine [cytosol]
   Genes: KONNABIK_04297 or (KONNABIK_01674 and KONNABIK_01675 and KONNABIK_01676)

291. Thiocyanate transport via diffusion  periplasm to periplasm
   Thiocyanate [periplasm] <=> Thiocyanate [cytosol]
   Genes: none (spontaneous)

292. Thymidine transport in via proton symport (periplasm)
   H+ [periplasm] + Thymidine [periplasm] => H+ [cytosol] + Thymidine [cytosol]
   Genes: KONNABIK_00004 or KONNABIK_02311 or KONNABIK_02557

293. Thiamine transport via ABC system (periplasm)
   ATP [cytosol] + H2O [cytosol] + Thiamin [periplasm] => ADP [cytosol] + H+ [cytosol] + Phosphate [cytosol] + Thiamin [cytosol]
   Genes: KONNABIK_01053 and KONNABIK_01054 and KONNABIK_01055

294. Thymine transport out via proton antiport (periplasm)
   H+ [periplasm] + Thymine [cytosol] => H+ [cytosol] + Thymine [periplasm]

295. Trinitrotoluene transport via diffusion  periplasm to cytosol  irreversible
   2 4 6 Trinitrotoluene [periplasm] => 2 4 6 Trinitrotoluene [cytosol]

296. Tetracycline transport
   H+ [periplasm] + Tetracycline [periplasm] => H+ [cytosol] + Tetracycline [cytosol]

297. Uric acid transporter
   H+ [periplasm] + Urate [periplasm] => H+ [cytosol] + Urate [cytosol]

298. Urea transport via facilitate diffusion (periplasm)
   Urea [periplasm] <=> Urea [cytosol]
   Genes: KONNABIK_04177

299. Uridine transport in via proton symport (periplasm)
   H+ [periplasm] + Uridine [periplasm] => H+ [cytosol] + Uridine [cytosol]
   Genes: KONNABIK_00004 or KONNABIK_02557

300. Vanillateproton symport transport
   H+ [periplasm] + Vanillate [periplasm] => H+ [cytosol] + Vanillate [cytosol]
   Genes: KONNABIK_03864

301. Vanillinproton symport transport
   H+ [periplasm] + Vanillin [periplasm] => H+ [cytosol] + Vanillin [cytosol]
   Genes: KONNABIK_03864

302. Xanthine transport in via proton symport (periplasm)
   H+ [periplasm] + Xanthine [periplasm] => H+ [cytosol] + Xanthine [cytosol]
   Genes: KONNABIK_02728

303. Xanthine reversible transport (periplasm)
   Xanthine [periplasm] <=> Xanthine [cytosol]

304. Xanthosine transport via proton symport (periplasm)
   H+ [periplasm] + Xanthosine [periplasm] => H+ [cytosol] + Xanthosine [cytosol]
   Genes: KONNABIK_01489

305. L-xylulose transport in via proton symport (periplasm)
   H+ [periplasm] + L-Xylulose [periplasm] => H+ [cytosol] + L-Xylulose [cytosol]

306. D-xylose transport via ABC system (periplasm)
   ATP [cytosol] + H2O [cytosol] + D-Xylose [periplasm] => ADP [cytosol] + H+ [cytosol] + Phosphate [cytosol] + D-Xylose [cytosol]
   Genes: (KONNABIK_02803 and KONNABIK_02805) or (KONNABIK_02803 and KONNABIK_02804 and KONNABIK_02805)

307. Zinc transport out via antiport (periplasm)
   H+ [periplasm] + Potassium [periplasm] + Zinc [cytosol] => H+ [cytosol] + Potassium [cytosol] + Zinc [periplasm]
   Genes: KONNABIK_02589 or KONNABIK_02590

308. 4-hydroxybenzoate transport out via antiporter
   4-Hydroxybenzoate [cytosol] + H+ [periplasm] => 4-Hydroxybenzoate [periplasm] + H+ [cytosol]
   Genes: KONNABIK_02009 and KONNABIK_02010

309. UHBZ1t LPAREN pp RPAREN
   4-Hydroxybenzoate [periplasm] + H+ [periplasm] => 4-Hydroxybenzoate [cytosol] + H+ [cytosol]
   Genes: KONNABIK_03906

310. Autoinducer-2 ABC transporter
   ATP [cytosol] + H2O [cytosol] + (2R,4S)-2-methyl-2,3,3,4-tetrahydroxytetrahydrofuran [periplasm] => ADP [cytosol] + H+ [cytosol] + (2R,4S)-2-methyl-2,3,3,4-tetrahydroxytetrahydrofuran [cytosol] + Phosphate [cytosol]
   Genes: KONNABIK_01849 and KONNABIK_01850 and KONNABIK_01851 and KONNABIK_01852

311. Quorum signal AI-2 exporter
   (2R,4S)-2-methyl-2,3,3,4-tetrahydroxytetrahydrofuran [cytosol] => (2R,4S)-2-methyl-2,3,3,4-tetrahydroxytetrahydrofuran [periplasm]
   Genes: KONNABIK_03924

312. L-alanine transport via ABC system (periplasm)
   L-Alanine [periplasm] + ATP [cytosol] + H2O [cytosol] => ADP [cytosol] + L-Alanine [cytosol] + H+ [cytosol] + Phosphate [cytosol]
   Genes: (KONNABIK_02900 and KONNABIK_02906 and KONNABIK_02907 and KONNABIK_02908) or (KONNABIK_00761 and KONNABIK_00762 and KONNABIK_00763 and KONNABIK_00764 and KONNABIK_00765) or (KONNABIK_02900 and KONNABIK_02905 and KONNABIK_02906 and KONNABIK_02907 and KONNABIK_02908)

313. L-alanine export via facilited diffusion
   L-Alanine [cytosol] => L-Alanine [periplasm]
   Genes: KONNABIK_03854

314. L-alanine transport in via proton symport (periplasm)
   L-Alanine [periplasm] + H+ [periplasm] => L-Alanine [cytosol] + H+ [cytosol]
   Genes: KONNABIK_01292 or KONNABIK_04028

315. L-alanine transport in via sodium symport (periplasm)
   L-Alanine [periplasm] + Sodium [periplasm] => L-Alanine [cytosol] + Sodium [cytosol]
   Genes: KONNABIK_01102

316. L-arabinose transport via ABC system (periplasm), EC 3.6.3.17
   L-Arabinose [periplasm] + ATP [cytosol] + H2O [cytosol] => ADP [cytosol] + L-Arabinose [cytosol] + H+ [cytosol] + Phosphate [cytosol]
   Genes: (KONNABIK_00384 and KONNABIK_00386) or (KONNABIK_00384 and KONNABIK_00385 and KONNABIK_00386)

317. L-arabinose transport via proton antiport (periplasm)
   L-Arabinose [cytosol] + H+ [periplasm] => L-Arabinose [periplasm] + H+ [cytosol]
   Genes: KONNABIK_00839 or KONNABIK_04225

318. L-arabinose transport via proton symport (periplasm)
   L-Arabinose [periplasm] + H+ [periplasm] => L-Arabinose [cytosol] + H+ [cytosol]
   Genes: KONNABIK_02480

319. Lysine/Cadaverine antiporter (periplasm)
   1,5-Diaminopentane [cytosol] + H+ [periplasm] + L-Lysine [periplasm] => 1,5-Diaminopentane [periplasm] + H+ [cytosol] + L-Lysine [cytosol]

320. L-lysine transport out via proton antiport (cytoplasm to periplasm)
   H+ [periplasm] + L-Lysine [cytosol] => H+ [cytosol] + L-Lysine [periplasm]
   Genes: KONNABIK_01706 or KONNABIK_02527 or KONNABIK_03071

321. L-lysine transport via ABC system (periplasm), EC 3.6.3.21
   ATP [cytosol] + H2O [cytosol] + L-Lysine [periplasm] => ADP [cytosol] + H+ [cytosol] + L-Lysine [cytosol] + Phosphate [cytosol]
   Genes: KONNABIK_00736 or KONNABIK_02065 or (KONNABIK_00045 and KONNABIK_00047 and KONNABIK_00048 and KONNABIK_00049)

322. L-lysine transport in via proton symport (periplasm)
   H+ [periplasm] + L-Lysine [periplasm] => H+ [cytosol] + L-Lysine [cytosol]
   Genes: KONNABIK_00152

323. Choline transport via ABC system (periplasm)
   ATP [cytosol] + Choline [periplasm] + H2O [cytosol] => ADP [cytosol] + Choline [cytosol] + H+ [cytosol] + Phosphate [cytosol]
   Genes: (KONNABIK_00184 and KONNABIK_00185 and KONNABIK_00186) or (KONNABIK_03899 and KONNABIK_03900 and KONNABIK_03902) or (KONNABIK_03900 and KONNABIK_03901 and KONNABIK_03902) or (KONNABIK_00183 and KONNABIK_00184 and KONNABIK_00185 and KONNABIK_00186)

324. Choline transport via proton antiport (periplasm)
   Choline [cytosol] + H+ [periplasm] => Choline [periplasm] + H+ [cytosol]
   Genes: KONNABIK_01345

325. D-carnitine transport via ABC system (periplasm)
   ATP [cytosol] + D-Carnitine [periplasm] + H2O [cytosol] => ADP [cytosol] + D-Carnitine [cytosol] + H+ [cytosol] + Phosphate [cytosol]
   Genes: (KONNABIK_03861 and KONNABIK_03862) or (KONNABIK_03861 and KONNABIK_03862 and KONNABIK_03863)

326. L-carnitine/D-carnitine antiporter (periplasm)
   D-Carnitine [cytosol] + L-Carnitine [periplasm] => D-Carnitine [periplasm] + L-Carnitine [cytosol]

327. D-carnitine outward transport (H+ antiport)
   D-Carnitine [periplasm] + H+ [periplasm] => D-Carnitine [cytosol] + H+ [cytosol]
   Genes: KONNABIK_01099 or KONNABIK_03350

328. L-cysteine export via ABC system (cytoplasm to periplasm), EC 3.6.3.21
   ATP [cytosol] + L-Cysteine [cytosol] + H2O [cytosol] => ADP [cytosol] + L-Cysteine [periplasm] + H+ [cytosol] + Phosphate [cytosol]
   Genes: KONNABIK_03082 and KONNABIK_03083

329. L-cysteine uptake via ABC system (periplasm), EC 3.6.3.21
   ATP [cytosol] + L-Cysteine [periplasm] + H2O [cytosol] => ADP [cytosol] + L-Cysteine [cytosol] + H+ [cytosol] + Phosphate [cytosol]
   Genes: (KONNABIK_00736 and KONNABIK_02064) or (KONNABIK_00361 and KONNABIK_00363 and KONNABIK_00364)

330. L-cysteine export via facilitated transport
   L-Cysteine [cytosol] => L-Cysteine [periplasm]
   Genes: KONNABIK_00323 or KONNABIK_00844 or KONNABIK_00862

331. D-arabinose transport via ABC system (periplasm)
   D Arabinose [periplasm] + ATP [cytosol] + H2O [cytosol] => ADP [cytosol] + D Arabinose [cytosol] + H+ [cytosol] + Phosphate [cytosol]
   Genes: KONNABIK_00384 and KONNABIK_00385 and KONNABIK_00386

332. D-arabinose transport via proton antiport (periplasm)
   D Arabinose [cytosol] + H+ [periplasm] => D Arabinose [periplasm] + H+ [cytosol]
   Genes: KONNABIK_00839

333. D-arabinose transport via proton symport (periplasm)
   D Arabinose [periplasm] + H+ [periplasm] => D Arabinose [cytosol] + H+ [cytosol]
   Genes: KONNABIK_02480

334. Iron (II) transport via ABC system (GTP) (periplasm)
   Fe2+ [periplasm] + GTP [cytosol] + H2O [cytosol] => Fe2+ [cytosol] + GDP [cytosol] + H+ [cytosol] + Phosphate [cytosol]
   Genes: KONNABIK_03273

335. Iron(II) transport out via antiport (periplasm)
   Fe2+ [cytosol] + H+ [periplasm] + Potassium [periplasm] => Fe2+ [periplasm] + H+ [cytosol] + Potassium [cytosol]
   Genes: KONNABIK_02589 or KONNABIK_02590

336. Formate transport via proton symport (uptake only, periplasm)
   Formate [periplasm] + H+ [periplasm] => Formate [cytosol] + H+ [cytosol]
   Genes: KONNABIK_03097

337. Formate transport via diffusion (cytoplasm to periplasm)
   Formate [cytosol] => Formate [periplasm]
   Genes: KONNABIK_03097

338. Oxalate:Formate antiporter (periplasm)
   Formate [cytosol] + Oxalate [periplasm] <=> Formate [periplasm] + Oxalate [cytosol]
   Genes: KONNABIK_04312

339. Glycine betaine transport via ABC system (periplasm)
   ATP [cytosol] + Glycine betaine [periplasm] + H2O [cytosol] => ADP [cytosol] + Glycine betaine [cytosol] + H+ [cytosol] + Phosphate [cytosol]
   Genes: (KONNABIK_00184 and KONNABIK_00185 and KONNABIK_00186) or (KONNABIK_03861 and KONNABIK_03862 and KONNABIK_03863) or (KONNABIK_03899 and KONNABIK_03900 and KONNABIK_03902) or (KONNABIK_03900 and KONNABIK_03901 and KONNABIK_03902) or (KONNABIK_00183 and KONNABIK_00184 and KONNABIK_00185 and KONNABIK_00186)

340. Glycine betaine transport via proton antiport (periplasm)
   Glycine betaine [cytosol] + H+ [periplasm] => Glycine betaine [periplasm] + H+ [cytosol]
   Genes: KONNABIK_01345

341. Glycine betaine transport via proton symport (periplasm)
   Glycine betaine [periplasm] + H+ [periplasm] => Glycine betaine [cytosol] + H+ [cytosol]
   Genes: KONNABIK_03350

342. Glycine transport in via proton symport (periplasm)
   Glycine [periplasm] + H+ [periplasm] => Glycine [cytosol] + H+ [cytosol]
   Genes: KONNABIK_01292 or KONNABIK_04028

343. Glycine transport via facillitated diffusion
   Glycine [cytosol] <=> Glycine [periplasm]
   Genes: KONNABIK_04177

344. Glycine transport in via sodium symport (periplasm)
   Glycine [periplasm] + Sodium [periplasm] => Glycine [cytosol] + Sodium [cytosol]
   Genes: KONNABIK_01102

345. Guanosine transport in via proton symport (periplasm)
   Guanosine [periplasm] + H+ [periplasm] => Guanosine [cytosol] + H+ [cytosol]
   Genes: KONNABIK_02557

346. Guanosine transport out via proton antiport (periplasm)
   Guanosine [cytosol] + H+ [periplasm] => Guanosine [periplasm] + H+ [cytosol]
   Genes: KONNABIK_02677

347. Glutathione export via ABC system (cytoplasm to periplasm)
   ATP [cytosol] + Reduced glutathione [cytosol] + H2O [cytosol] => ADP [cytosol] + Reduced glutathione [periplasm] + H+ [cytosol] + Phosphate [cytosol]
   Genes: KONNABIK_01583 or (KONNABIK_03082 and KONNABIK_03083)

348. Reduced glutathione via ABC system (periplasm)
   ATP [cytosol] + Reduced glutathione [periplasm] + H2O [cytosol] => ADP [cytosol] + Reduced glutathione [cytosol] + H+ [cytosol] + Phosphate [cytosol]
   Genes: KONNABIK_03025 and KONNABIK_03026 and KONNABIK_03027 and KONNABIK_03028

349. L-isoleucine transport via ABC system (periplasm)
   ATP [cytosol] + H2O [cytosol] + L-Isoleucine [periplasm] => ADP [cytosol] + H+ [cytosol] + L-Isoleucine [cytosol] + Phosphate [cytosol]
   Genes: (KONNABIK_00762 and KONNABIK_00763) or (KONNABIK_00761 and KONNABIK_00763 and KONNABIK_00764 and KONNABIK_00765) or (KONNABIK_02039 and KONNABIK_02040 and KONNABIK_02041 and KONNABIK_02042) or (KONNABIK_02900 and KONNABIK_02906 and KONNABIK_02907 and KONNABIK_02908) or (KONNABIK_00761 and KONNABIK_00762 and KONNABIK_00763 and KONNABIK_00764 and KONNABIK_00765) or (KONNABIK_00761 and KONNABIK_00763 and KONNABIK_00764 and KONNABIK_02905 and KONNABIK_02908) or (KONNABIK_02900 and KONNABIK_02905 and KONNABIK_02906 and KONNABIK_02907 and KONNABIK_02908)

350. L-isoleucine transport out via proton antiport (periplasm)
   H+ [periplasm] + L-Isoleucine [cytosol] => H+ [cytosol] + L-Isoleucine [periplasm]
   Genes: KONNABIK_01355

351. L-isoleucine reversible transport via proton symport (periplasm)
   H+ [periplasm] + L-Isoleucine [periplasm] => H+ [cytosol] + L-Isoleucine [cytosol]
   Genes: KONNABIK_01643

352. Inosine transport in via proton symport (periplasm)
   H+ [periplasm] + Inosine [periplasm] => H+ [cytosol] + Inosine [cytosol]
   Genes: KONNABIK_00004 or KONNABIK_01489 or KONNABIK_02557

353. Inosine transport out via proton antiport (perisplasm)
   H+ [periplasm] + Inosine [cytosol] => H+ [cytosol] + Inosine [periplasm]
   Genes: KONNABIK_02677

354. Lactose transport via proton aniport (periplasm)
   H+ [periplasm] + Lactose [cytosol] => H+ [cytosol] + Lactose [periplasm]
   Genes: KONNABIK_00145 or KONNABIK_00839 or KONNABIK_01048 or KONNABIK_04225

355. Lactose transport via proton symport (periplasm)
   H+ [periplasm] + Lactose [periplasm] => H+ [cytosol] + Lactose [cytosol]
   Genes: KONNABIK_04103

356. L-leucine transport via ABC system (periplasm)
   ATP [cytosol] + H2O [cytosol] + L-Leucine [periplasm] => ADP [cytosol] + H+ [cytosol] + L-Leucine [cytosol] + Phosphate [cytosol]
   Genes: (KONNABIK_00762 and KONNABIK_00763) or (KONNABIK_00761 and KONNABIK_00763 and KONNABIK_00764 and KONNABIK_00765) or (KONNABIK_00763 and KONNABIK_00764 and KONNABIK_02905 and KONNABIK_02908) or (KONNABIK_02039 and KONNABIK_02040 and KONNABIK_02041 and KONNABIK_02042) or (KONNABIK_02900 and KONNABIK_02906 and KONNABIK_02907 and KONNABIK_02908) or (KONNABIK_02904 and KONNABIK_02906 and KONNABIK_02907 and KONNABIK_02908) or (KONNABIK_00761 and KONNABIK_00762 and KONNABIK_00763 and KONNABIK_00764 and KONNABIK_00765) or (KONNABIK_00761 and KONNABIK_00763 and KONNABIK_00764 and KONNABIK_02905 and KONNABIK_02908) or (KONNABIK_02900 and KONNABIK_02905 and KONNABIK_02906 and KONNABIK_02907 and KONNABIK_02908) or (KONNABIK_02904 and KONNABIK_02905 and KONNABIK_02906 and KONNABIK_02907 and KONNABIK_02908)

357. L-leucine transport out via proton antiport (periplasm)
   H+ [periplasm] + L-Leucine [cytosol] => H+ [cytosol] + L-Leucine [periplasm]
   Genes: KONNABIK_00608 or KONNABIK_01355

358. L-leucine reversible transport via proton symport (periplasm)
   H+ [periplasm] + L-Leucine [periplasm] => H+ [cytosol] + L-Leucine [cytosol]
   Genes: KONNABIK_01643

359. Melibiose transport in via symport (periplasm)
   H+ [periplasm] + Melibiose [periplasm] => H+ [cytosol] + Melibiose [cytosol]
   Genes: KONNABIK_01199 or KONNABIK_04103

360. Melibiose transport in via antiport (periplasm)
   H+ [periplasm] + Melibiose [cytosol] => H+ [cytosol] + Melibiose [periplasm]
   Genes: KONNABIK_00839 or KONNABIK_04225

361. L-methionine transport via ABC system (periplasm)
   ATP [cytosol] + H2O [cytosol] + L-Methionine [periplasm] => ADP [cytosol] + H+ [cytosol] + L-Methionine [cytosol] + Phosphate [cytosol]
   Genes: KONNABIK_01521 or (KONNABIK_00924 and KONNABIK_00926) or (KONNABIK_01520 and KONNABIK_02896) or (KONNABIK_00924 and KONNABIK_00925 and KONNABIK_00926) or (KONNABIK_01520 and KONNABIK_01521 and KONNABIK_01522) or (KONNABIK_02039 and KONNABIK_02040 and KONNABIK_02041 and KONNABIK_02042)

362. L-methionine tranport out via proton antiport (periplasm)
   H+ [periplasm] + L-Methionine [cytosol] => H+ [cytosol] + L-Methionine [periplasm]
   Genes: KONNABIK_00608 or KONNABIK_01355

363. Manganese transport in via permease (no H+)
   Manganese [cytosol] => Manganese [periplasm]
   Genes: KONNABIK_00473

364. Manganese (Mn+2) transport in via proton symport (periplasm)
   H+ [periplasm] + Manganese [periplasm] => H+ [cytosol] + Manganese [cytosol]
   Genes: KONNABIK_00005

365. L-phenylalanine reversible transport via proton symport (periplasm)
   H+ [periplasm] + L-Phenylalanine [periplasm] => H+ [cytosol] + L-Phenylalanine [cytosol]
   Genes: KONNABIK_00769 or KONNABIK_01006 or KONNABIK_01491 or KONNABIK_02886

366. L-phenylalanine transport out (periplasm)
   L-Phenylalanine [cytosol] => L-Phenylalanine [periplasm]
   Genes: KONNABIK_00769

367. L-serine reversible transport via proton symport (periplasm)
   H+ [periplasm] + L-Serine [periplasm] => H+ [cytosol] + L-Serine [cytosol]
   Genes: KONNABIK_01883 or KONNABIK_02427 or KONNABIK_02488

368. L-serine export via facilitated transport
   L-Serine [cytosol] => L-Serine [periplasm]
   Genes: KONNABIK_00844

369. Spermidine transport via ABC system (periplasm), EC 3.6.3.31
   ATP [cytosol] + H2O [cytosol] + Spermidine [periplasm] => ADP [cytosol] + H+ [cytosol] + Phosphate [cytosol] + Spermidine [cytosol]
   Genes: KONNABIK_00743 or (KONNABIK_00702 and KONNABIK_00703) or (KONNABIK_00702 and KONNABIK_00703 and KONNABIK_00705) or (KONNABIK_00702 and KONNABIK_00703 and KONNABIK_00704 and KONNABIK_00705) or (KONNABIK_02209 and KONNABIK_02210 and KONNABIK_02211 and KONNABIK_02212)

370. Spermidine transport out via proton antiport (periplasm)
   H+ [periplasm] + Spermidine [cytosol] => H+ [cytosol] + Spermidine [periplasm]
   Genes: KONNABIK_03922 and KONNABIK_03923

371. L-threonine transport via ABC system (periplasm)
   ATP [cytosol] + H2O [cytosol] + L-Threonine [periplasm] => ADP [cytosol] + H+ [cytosol] + Phosphate [cytosol] + L-Threonine [cytosol]
   Genes: (KONNABIK_02900 and KONNABIK_02906 and KONNABIK_02907 and KONNABIK_02908) or (KONNABIK_00761 and KONNABIK_00762 and KONNABIK_00763 and KONNABIK_00764 and KONNABIK_00765) or (KONNABIK_00761 and KONNABIK_00763 and KONNABIK_00764 and KONNABIK_02905 and KONNABIK_02908) or (KONNABIK_02900 and KONNABIK_02905 and KONNABIK_02906 and KONNABIK_02907 and KONNABIK_02908)

372. L-threonine efflux transport via proton antiport (periplasm)
   H+ [periplasm] + L-Threonine [cytosol] => H+ [cytosol] + L-Threonine [periplasm]
   Genes: KONNABIK_03518 or KONNABIK_04005

373. L-threonine reversible transport via proton symport (periplasm)
   H+ [periplasm] + L-Threonine [periplasm] => H+ [cytosol] + L-Threonine [cytosol]
   Genes: KONNABIK_01883

374. L-tryptophan reversible transport via proton symport (periplasm)
   H+ [periplasm] + L-Tryptophan [periplasm] => H+ [cytosol] + L-Tryptophan [cytosol]
   Genes: KONNABIK_00769 or KONNABIK_01006 or KONNABIK_01919 or KONNABIK_02886

375. L-tryptophan transport out (periplasm)
   L-Tryptophan [cytosol] => L-Tryptophan [periplasm]
   Genes: KONNABIK_00769

376. L-tyrosine reversible transport via proton symport (periplasm)
   H+ [periplasm] + L-Tyrosine [periplasm] => H+ [cytosol] + L-Tyrosine [cytosol]
   Genes: KONNABIK_00374 or KONNABIK_00769 or KONNABIK_01006 or KONNABIK_01491 or KONNABIK_02886

377. L-tyrosine transport out (periplasm)
   L-Tyrosine [cytosol] => L-Tyrosine [periplasm]
   Genes: KONNABIK_00769

378. Uracil transport in via proton symport (periplasm)
   H+ [periplasm] + Uracil [periplasm] => H+ [cytosol] + Uracil [cytosol]
   Genes: KONNABIK_02323 or KONNABIK_03289

379. Uracil export via facillitated diffusion (periplasm)
   Uracil [cytosol] => Uracil [periplasm]

380. L-valine transport via ABC system (periplasm)
   ATP [cytosol] + H2O [cytosol] + L-Valine [periplasm] => ADP [cytosol] + H+ [cytosol] + Phosphate [cytosol] + L-Valine [cytosol]
   Genes: (KONNABIK_00762 and KONNABIK_00763) or (KONNABIK_00761 and KONNABIK_00763 and KONNABIK_00764 and KONNABIK_00765) or (KONNABIK_02039 and KONNABIK_02040 and KONNABIK_02041 and KONNABIK_02042) or (KONNABIK_02900 and KONNABIK_02906 and KONNABIK_02907 and KONNABIK_02908) or (KONNABIK_00761 and KONNABIK_00762 and KONNABIK_00763 and KONNABIK_00764 and KONNABIK_00765) or (KONNABIK_00761 and KONNABIK_00763 and KONNABIK_00764 and KONNABIK_02905 and KONNABIK_02908) or (KONNABIK_02900 and KONNABIK_02905 and KONNABIK_02906 and KONNABIK_02907 and KONNABIK_02908)

381. L-valine transport out via proton antiport (periplasm)
   H+ [periplasm] + L-Valine [cytosol] => H+ [cytosol] + L-Valine [periplasm]
   Genes: KONNABIK_01355

382. L-valine reversible transport via proton symport (periplasm)
   H+ [periplasm] + L-Valine [periplasm] => H+ [cytosol] + L-Valine [cytosol]
   Genes: KONNABIK_01643

Subsystem: Transport, Inner Membrane